AGORA2 Clostridium clostridioforme 90A3: Sulfur metabolism
Organism: Clostridium clostridioforme 90A3
8 reactions and 24 genes.

1. S-Alkyl-L-cysteine S-oxide alkyl-sulfenate-lyase (ACOASL)
   S-Alkyl-L-cysteine S-oxide <-> 2-aminoacrylic acid + Alkyl sulfenate  (cytosol)
   Genes: HMPREF1088_RS03335 or HMPREF1088_RS06965 or HMPREF1088_RS02900 or HMPREF1088_RS04525

2. thiol-containing-reductant:hydroperoxide oxidoreductase (H2O2OR)
   2 Aryl thiol + Hydroperoxide <-> Water + alcohol + Oxidized thiol-containing reductant (R-S-S-R)  (cytosol)
   Genes: WP_002586316.1 or WP_002585175.1 or WP_002588098.1

3. 2-mercaptoethanesulfonate,acetoacetate:NADP+ oxidoreductase (MESAAOR)
   Acetoacetate + Coenzyme M + Nicotinamide adenine dinucleotide phosphate <-> Carbon dioxide + Nicotinamide adenine dinucleotide phosphate - reduced + 2-(2-Oxopropylthio)ethanesulfonate  (cytosol)
   Genes: WP_002587456.1 or WP_002584576.1

4. S-Methyl-3-phospho-1-thio-D-glycerate phosphohydrolase (MPTGPH)
   Water + S-Methyl-3-phospho-1-thio-D-glycerate <-> proton + S-Methyl-1-thio-D-glycerate + hydrogenphosphate  (cytosol)
   Genes: HMPREF1088_RS23205 or HMPREF1088_RS25065 or WP_002585139.1

5. thiocyanate aminohydrolase (TCAH)
   Water + 2 proton + thiocyanate <-> Carbonyl sulfide + Ammonium  (cytosol)
   Genes: HMPREF1088_RS08570 or HMPREF1088_RS00695 or HMPREF1088_RS23250

6. Thioredoxin reductase (EC 1.8.1.9) (TRDRr)
   proton + Nicotinamide adenine dinucleotide phosphate - reduced + Oxidized thioredoxin <-> Nicotinamide adenine dinucleotide phosphate + Reduced thioredoxin  (cytosol)
   Genes: HMPREF1088_RS19295 or HMPREF1088_RS06330
   MetaNetX MNXR84310

7. Thiosulfate thiol sulfurtransferase (TSULST)
   2 Reduced glutathione + thiosulfate(2-) <-> Oxidized glutathione + Hydrogen sulfide + Sulfite  (cytosol)
   Genes: HMPREF1088_RS14575 or HMPREF1088_RS01435 or HMPREF1088_RS06275 or HMPREF1088_RS10885 or WP_002584565.1 or WP_002586218.1
   MetaNetX MNXR84885

8. AMP,sulfite:(FAD) oxidoreductase (AMPSO3OX), EC 1.8.99.2
   AMP + Flavin adenine dinucleotide oxidized + 2 proton + Sulfite <-> 5-adenylyl sulfate(2-) + Flavin adenine dinucleotide reduced  (cytosol)
   Genes: WP_038260358.1
   MetaNetX MNXR85785